One subsystem of AGORA2 Staphylococcus aureus subsp aureus IS 189, a genome-scale metabolic model of Staphylococcus aureus subsp aureus IS 189, version 2.01: 18 reactions and 3 genes.

1. Hydrolysis of L-alanyl-L-aspartate, EC 3.4.11.23
   L-alanyl-L-aspartate + H2O ⇌ L-alanine + L-aspartate  (cytosol)
   Genes: IS189_2300 or IS189_0904 or IS189_1183

2. Hydrolysis of L-alanyl-L-glutamine, EC 3.4.11.23
   L-alanyl-L-glutamine + H2O ⇌ L-alanine + L-glutamine  (cytosol)
   Genes: IS189_2300 or IS189_0904 or IS189_1183

3. Hydrolysis of L-alanyl-L-glutamate, EC 3.4.11.23
   L-alanyl-L-glutamate + H2O ⇌ L-alanine + L-glutamate  (cytosol)
   Genes: IS189_2300 or IS189_0904 or IS189_1183

4. Hydrolysis of L-alanylglycine, EC 3.4.11.23
   L-alanylglycine + H2O ⇌ L-alanine + Glycine  (cytosol)
   Genes: IS189_2300 or IS189_0904 or IS189_1183

5. Hydrolysis of L-alanyl-L-histidine, EC 3.4.11.23
   L-alanyl-L-histidine + H2O ⇌ L-alanine + L-histidine  (cytosol)
   Genes: IS189_2300 or IS189_0904 or IS189_1183

6. Hydrolysis of L-alanyl-L-leucine, EC 3.4.11.23
   L-alanyl-L-leucine + H2O ⇌ L-alanine + L-leucine  (cytosol)
   Genes: IS189_2300 or IS189_0904 or IS189_1183

7. Hydrolysis of L-alanyl-L-threonine, EC 3.4.11.23
   L-alanyl-L-threonine + H2O ⇌ L-alanine + L-threonine  (cytosol)
   Genes: IS189_2300 or IS189_0904 or IS189_1183

8. Hydrolysis of L-methionyl-L-alanine, EC 3.4.11.23
   H2O + L-methionyl-L-alanine ⇌ L-alanine + L-methionine  (cytosol)
   Genes: IS189_2300 or IS189_0904 or IS189_1183

9. Hydrolysis of Glycyl-L-methionine, EC 3.4.11.23
   Glycyl-L-methionine + H2O ⇌ Glycine + L-methionine  (cytosol)
   Genes: IS189_2300 or IS189_0904 or IS189_1183

10. Hydrolysis of Glycyl-L-asparagine, EC 3.4.11.23
   Glycyl-L-asparagine + H2O ⇌ L-asparagine + Glycine  (cytosol)
   Genes: IS189_2300 or IS189_0904 or IS189_1183

11. Hydrolysis of Glycyl-L-aspartate, EC 3.4.11.23
   Glycyl-L-aspartate + H2O ⇌ L-aspartate + Glycine  (cytosol)
   Genes: IS189_2300 or IS189_0904 or IS189_1183

12. Hydrolysis of Glycyl-L-glutamine, EC 3.4.11.23
   Glycyl-L-glutamine + H2O ⇌ L-glutamine + Glycine  (cytosol)
   Genes: IS189_2300 or IS189_0904 or IS189_1183

13. Hydrolysis of Glycyl-L-glutamate, EC 3.4.11.23
   Glycyl-L-glutamate + H2O ⇌ L-glutamate + Glycine  (cytosol)
   Genes: IS189_2300 or IS189_0904 or IS189_1183

14. Hydrolysis of Glycylleucine, EC 3.4.11.2
   Glycylleucine + H2O ⇌ Glycine + L-leucine  (cytosol)
   Genes: IS189_2300 or IS189_0904 or IS189_1183

15. Hydrolysis of Glycylphenylalanine, EC 3.4.11.2
   Glycylphenylalanine + H2O ⇌ Glycine + L-phenylalanine  (cytosol)
   Genes: IS189_2300 or IS189_0904 or IS189_1183

16. Hydrolysis of Prolylglycine, EC 3.4.13.18
   Glycylproline + H2O ⇌ Glycine + L-proline  (cytosol)
   Genes: IS189_2300 or IS189_0904 or IS189_1183

17. Hydrolysis of Glycyl-L-tyrosine, EC 3.4.11.23
   Glycyl-L-tyrosine + H2O ⇌ Glycine + L-tyrosine  (cytosol)
   Genes: IS189_2300 or IS189_0904 or IS189_1183

18. Gly-Cys aminopeptidase
   Gly-Cys + H2O → L-cysteine + Glycine  (cytosol)
   Genes: IS189_2300 or IS189_0904 or IS189_1183

Genes: IS189_2300, IS189_0904, IS189_1183

Subsystem: Peptide metabolism